# Cardiolipin Biosynthesis CL(i-15:0/16:0/16:0/17:0) (SMP0235891)

Organism: Homo sapiens
Category: Metabolite Pathway / Metabolic

## Reactions among these elements
1. Dihydroxyacetone phosphate + NADH => Glycerol 3-phosphate + NAD; catalysed by Glycerol-3-phosphate dehydrogenase [NAD(+)], cytoplasmic (GPD1)
2. Isopentadecanoyl-CoA + Glycerol 3-phosphate => Coenzyme A + LysoPA(i-15:0/0:0); catalysed by Glycerol-3-phosphate acyltransferase

## Proteins
Glycerol-3-phosphate dehydrogenase [NAD(+)], cytoplasmic (GPD1, P21695); 1-Acyl-sn-glycerol-3-phosphate acyltransferase epsilon (AGPAT5, Q9NUQ2); Phosphatidate cytidylyltransferase 2 (CDS2, O95674); CDP-diacylglycerol--glycerol-3-phosphate 3-phosphatidyltransferase, mitochondrial (PGS1, Q32NB8); Phosphatidylglycerophosphatase and protein-tyrosine phosphatase 1 (PTPMT1, Q8WUK0); Cardiolipin synthase (CRLS1, Q9UJA2); Glycerol-3-phosphate acyltransferase

## Genes in the diagram
GPAM

## Metabolites
Coenzyme A; Cytidine monophosphate; Cytidine triphosphate; Dihydroxyacetone phosphate; Glycerol 3-phosphate; Hydrogen Ion; Isopentadecanoyl-CoA; LysoPA(i-15:0/0:0); NAD; NADH; PA(i-15:0/16:0); PG(16:0/16:0); Phosphate; Pyrophosphate; Water

## Description
Cardiolipin (CL) is an important component of the inner mitochondrial membrane where it constitutes about 20% of the total lipid composition. It is essential for the optimal function of numerous enzymes that are involved in mitochondrial energy metabolism (Wikipedia). Cardiolipin biosynthesis occurs mainly in the mitochondria, but there also exists an alternative synthesis route for CDP-diacylglycerol that takes place in the endoplasmic reticulum. This second route may supplement this pathway. All membrane-localized enzymes are coloured dark green in the image. First, dihydroxyacetone phosphate (or glycerone phosphate) from glycolysis is used by the cytosolic enzyme glycerol-3-phosphate dehydrogenase [NAD(+)] to synthesize sn-glycerol 3-phosphate. Second, the mitochondrial outer membrane enzyme glycerol-3-phosphate acyltransferase esterifies an acyl-group to the sn-1 position of sn-glycerol 3-phosphate to form 1-acyl-sn-glycerol 3-phosphate (lysophosphatidic acid or LPA). Third, the enzyme 1-acyl-sn-glycerol-3-phosphate acyltransferase converts LPA into phosphatidic acid (PA or 1,2-diacyl-sn-glycerol 3-phosphate) by esterifying an acyl-group to the sn-2 position of the glycerol backbone. PA is then transferred to the inner mitochondrial membrane to continue cardiolipin synthesis. Fourth, magnesium-dependent phosphatidate cytidylyltransferase catalyzes the conversion of PA into CDP-diacylglycerol. Fifth, CDP-diacylglycerol--glycerol-3-phosphate 3-phosphatidyltransferase synthesizes phosphatidylglycerophosphate (PGP). Sixth, phosphatidylglycerophosphatase and protein-tyrosine phosphatase dephosphorylates PGP to form phosphatidylglycerol (PG). Last, cardiolipin synthase catalyzes the synthesis of cardiolipin by transferring a phosphatidyl group from a second CDP-diacylglycerol to PG. It requires a divalent metal cation cofactor.

## References
PMID 16678169, PMID 21173190, PMID 22409430, PMID 18238778, PMID 24549054, PMID 7772607, PMID 14702039, PMID 17974005